# Starch and sucrose metabolism - Chlamydia trachomatis G/9301
KEGG pathway ctv00500
Organism: Chlamydia trachomatis G/9301 (Prokaryotes > Bacteria > Chlamydiota > Chlamydia)
Genes are placed on KEGG's reference pathway by orthology. The organism may not use every step.
Class: Metabolism > Carbohydrate metabolism

Glycogen biosynthesis, glucose-1P => glycogen/starch (module M00854, complete in this genome):
1. D-Glucose 1-phosphate => UDP-glucose. Reaction R00289. No gene is listed for this step.
2. UDP-glucose => Amylose. Reaction R00292. No gene is listed for this step.
3. From the substrate of step 1: D-Glucose 1-phosphate => ADP-glucose. ATP + D-Glucose 1-phosphate <=> Diphosphate + ADP-glucose (R00948, EC 2.7.7.27). Catalysed by glucose-1-phosphate adenylyltransferase: CTG9301_02575.
4. ADP-glucose => Amylose. ADP-glucose + Amylose <=> ADP + Amylose (R02421, EC 2.4.1.21). Catalysed by starch synthase: glgA (CTG9301_04240).
5. Amylose <=> Starch (R02110, EC 2.4.1.18). Catalysed by 1,4-alpha-glucan branching enzyme: CTG9301_04625.

Further reactions:
Starch => Maltodextrin. Starch + n H2O <=> (n+1) Maltodextrin (R11261, EC 3.2.1.68). Catalysed by isoamylase: CTG9301_00225.
Starch => D-Glucose 1-phosphate. Starch + Orthophosphate <=> Amylose + D-Glucose 1-phosphate (R02111, EC 2.4.1.1). Catalysed by glycogen phosphorylase: CTG9301_01275; 4-alpha-glucanotransferase: CTG9301_00450.
D-Glucose 6-phosphate <=> D-Fructose 6-phosphate (R00771, EC 5.3.1.9). Catalysed by glucose-6-phosphate isomerase: pgi (CTG9301_01955).
Maltose => D-Glucose + Amylose. Amylose + n D-Glucose <=> n Maltose (R05196, EC 2.4.1.25). Catalysed by 4-alpha-glucanotransferase: CTG9301_00450.

Modules complete in this genome:
Glycogen biosynthesis, glucose-1P => glycogen/starch (M00854)
